1267000.5 (emmamglass/PATHGENN): genome-scale metabolic model of Metamycoplasma hominis ATCC 27545
File 1267000.5.sbml in the GitHub repository emmamglass/PATHGENN.

The model has 405 reactions, 449 metabolites and 118 genes. Metabolites by compartment: cytosol 410, extracellular 39.
The model file names no subsystems; reactions are grouped by the subsystem or pathway that their identifiers have in BiGG, VMH, KEGG or MetaCyc, so a group may be only a fragment of its pathway.

Subsystems (reactions, genes):
- Reactions with no subsystem: 54, 17
- Exchange and demand reactions: 51, 0
- Purine metabolism: 50, 19
- Transport: 36, 0
- Pyrimidine metabolism: 32, 14
- Glycolysis / Gluconeogenesis: 14, 13
- Pentose phosphate pathway: 10, 8
- Fatty acid elongation: 10, 1
- Nicotinate and nicotinamide metabolism: 9, 6
- Cysteine and methionine metabolism: 7, 5
- Thiamine metabolism: 7, 4
- Drug metabolism - other enzymes: 6, 4
- Phenylalanine metabolism: 6, 5
- Pantothenate and CoA biosynthesis: 6, 1
- Porphyrin and chlorophyll metabolism: 4, 4
- One carbon pool by folate: 4, 4
- Glycerophospholipid metabolism: 4, 3
- Glycine, serine and threonine metabolism: 4, 3
- Pyruvate metabolism: 4, 2
- Phenylalanine, tyrosine and tryptophan biosynthesis: 4, 2
- Alanine, aspartate and glutamate metabolism: 4, 2
- Carbon fixation in photosynthetic organisms: 3, 4
- Selenocompound metabolism: 3, 6
- Riboflavin metabolism: 3, 6
- Aminobenzoate degradation: 3, 2
- Arginine and proline metabolism: 3, 5
- Valine, leucine and isoleucine degradation: 3, 1
- Ubiquinone and other terpenoid-quinone biosynthesis: 3, 2
- Lysine biosynthesis: 3, 2
- Fructose and mannose metabolism: 2, 3
- Nitrogen metabolism: 2, 2
- Sulfur metabolism: 2, 3
- Methane metabolism: 2, 3
- Aminoacyl-tRNA biosynthesis: 2, 3
- Vitamin B6 metabolism: 2, 1
- Propanoate metabolism: 2, 2
- Taurine and hypotaurine metabolism: 2, 1
- Glutathione metabolism: 2, 2
- Butanoate metabolism: 2, 1
- superpathway of pyrimidine deoxyribonucleotides de novo biosynthesis (E. coli): 2, 0
- C4 photosynthetic carbon assimilation cycle, NAD-ME type: 2, 0
- Cyanoamino acid metabolism: 2, 0
- Biosynthesis of ansamycins: 1, 1
- Glycerolipid metabolism: 1, 2
- Styrene degradation: 1, 2
- Tryptophan metabolism: 1, 2
- molybdenum cofactor biosynthesis: 1, 1
- Galactose metabolism: 1, 1
- Starch and sucrose metabolism: 1, 1
- Fatty Acid Degradation: 1, 1
- beta-Alanine metabolism: 1, 1
- unsaturated, even numbered fatty acid beta-oxidation: 1, 1
- Caprolactam degradation: 1, 1
- Fatty acid biosynthesis: 1, 1
- D-Arginine and D-ornithine metabolism: 1, 1
- Peptidoglycan biosynthesis: 1, 1
- 2-deoxy-D-ribose degradation I: 1, 0
- anaerobic aromatic compound degradation (Thauera aromatica): 1, 0
- formaldehyde assimilation I (serine pathway): 1, 0
- Tyrosine metabolism: 1, 0
- 2'-deoxy-alpha-D-ribose 1-phosphate degradation: 1, 0
- Tropane, piperidine and pyridine alkaloid biosynthesis: 1, 0
- L-lysine degradation IX: 1, 0
- sedoheptulose bisphosphate bypass: 1, 0
- Pentose and glucuronate interconversions: 1, 0
- 4-coumarate degradation (anaerobic): 1, 0
- iron reduction and absorption: 1, 0
- superpathway of phospholipid biosynthesis I (bacteria): 1, 0
- 2-amino-3-carboxymuconate semialdehyde degradation to glutaryl-CoA: 1, 0
- superpathway of bacteriochlorophyll a biosynthesis: 1, 0
- oxygenic photosynthesis: 1, 0

Biomass reaction Biomass Reaction: 0.4 Protein biosynthesis + 0.15 RNA transcription + 0.05 DNA replication + 0.05 Lipid + 0.2 Cofactor Pool + 20 H2O + 20 ATP => Biomass + 20 ADP + 20 Phosphate